One subsystem of blankName (saracardoso/Metabolic_Models), a genome-scale metabolic model of Homo sapiens: 11 reactions and 8 genes.

1. MAR01979, EC 1.1.1.145
   NAD+ + pregnenolone -> H+ + NADH + pregn-5-ene-3,20-dione  (cytosol)
   Genes: HSD3B1 or HSD3B2
   Evidence: PMID 2243100, 2770297, 1944309, 12832414 Closed in the default model.

2. MAR01980, EC 5.3.3.1
   pregn-5-ene-3,20-dione -> progesterone  (cytosol)
   Genes: HSD3B1 or HSD3B2
   Evidence: PMID 2243100, 2770297, 1944309, 12832414 Closed in the default model.

3. MAR01981, EC 1.14.99.9
   H+ + NADPH + O2 + progesterone -> 17alpha-hydroxyprogesterone + H2O + NADP+  (cytosol)
   Genes: CYP17A1
   Evidence: PMID 10406467

4. MAR01985, EC 1.14.99.-
   17alpha-hydroxyprogesterone + NADPH + O2 -> 4-androstene-3,17-dione + acetate + H2O + NADP+  (cytosol)
   Genes: CYP17A1 or BCO2
   Evidence: PMID 7578007, 10049998, 10049998, 7578007 Closed in the default model.

5. MAR01988, EC 1.14.99.10
   17alpha-hydroxyprogesterone + H+ + NADPH + O2 -> 11-deoxycortisol + H2O + NADP+  (cytosol)
   Genes: CYP21A2
   Evidence: PMID 3487786, 3038528 Closed in the default model.

6. MAR01987, EC 1.14.99.-
   17alpha-hydroxyprogesterone + NADPH + O2 <-> 4-androstene-3,17-dione + acetate + H2O + NADP+  (endoplasmic reticulum)
   Genes: CYP17A1 or BCO2
   Evidence: PMID 7578007, 10049998, 10049998, 7578007

7. MAR01995, EC 1.14.15.4
   11-deoxycortisol + H+ + NADPH + O2 -> cortisol + H2O + NADP+  (mitochondria)
   Genes: CYP11B1 or CYP11B2
   Evidence: PMID 2592361, 1741400, 9536209 Closed in the default model.

8. MAR02000, EC 1.14.15.4, 1.14.99.-
   cortisol + H+ + 2 NADPH + O2 -> 11beta-hydroxyandrost-4-ene-3,17-dione + acetate + 2 H2O + 2 NADP+  (mitochondria)
   Genes: CYP17A1 or CYP11B1 or CYP11B2 or BCO2
   Evidence: PMID 10049998

9. MAR01996, EC 1.1.1.146
   cortisol + NADP+ -> cortisone + H+ + NADPH  (cytosol)
   Genes: HSD11B1
   Evidence: PMID 1885595

10. MAR01999, EC 1.14.15.4, 1.14.99.9
   cortisol + H+ + 2 NADPH + O2 -> 11beta-hydroxyandrost-4-ene-3,17-dione + acetate + 2 H2O + 2 NADP+  (cytosol)
   Genes: CYP17A1 or CYP11B1 or CYP11B2 or BCO2
   Evidence: PMID 10049998

11. MAR02001, EC 1.14.15.4, 1.14.99.-
   cortisol + H+ + 2 NADPH + O2 -> 11beta-hydroxyandrost-4-ene-3,17-dione + acetate + 2 H2O + 2 NADP+  (endoplasmic reticulum)
   Genes: CYP17A1 or CYP11B1 or CYP11B2 or BCO2
   Evidence: PMID 10049998 Closed in the default model.

Genes: HSD3B1, HSD3B2, CYP17A1, BCO2, CYP21A2, CYP11B1, CYP11B2, HSD11B1

Subsystem: Glucocorticoid biosynthesis